methylgallate degradation in an organism or community that the file does not name
Subsystem of GCA_002222615.2 (dienerlab/2026_strain_course), a genome-scale metabolic model of an organism or community that the file does not name. It holds 4 reactions and 3 genes.

1. oxaloacetate carboxy-lyase (pyruvate-forming), EC 1.1.1.40
   H+ + Oxaloacetate → CO2 + Pyruvate  (cytosol)
   Genes: CP022412_2_3280 or CP022412_2_3288 or CP022412_2_3475

2. D-4-Hydroxy-2-oxoglutarate glyoxylate-lyase, EC 4.1.1.112
   (2R)-2-hydroxy-4-oxopentanedioate ⇌ Pyruvate + Glyoxalate  (cytosol)
   Genes: CP022412_2_3280 or CP022412_2_3288

3. 2-Hydroxyethylenedicarboxylate carboxy-lyase (pyruvate-forming), EC 4.1.1.112
   H+ + enol-Oxaloacetate → CO2 + Pyruvate  (cytosol)
   Genes: CP022412_2_3280 or CP022412_2_3288

4. methyloxaloacetate carboxy-lyase (2-oxobutanoate-forming), EC 4.1.1.112
   H+ + Methyloxaloacetate → CO2 + 2-Oxobutyrate  (cytosol)
   Genes: CP022412_2_3280 or CP022412_2_3288